Sulfur metabolism in Acinetobacter baumannii strain 470.2122
Subsystem of iCN718 strain model 470.2122, a genome-scale metabolic model of Acinetobacter baumannii strain 470.2122. It holds 6 reactions and 6 genes.

- ATP C10H12N5O13P3 + H+ + Sulfate → Adenosine 5'-phosphosulfate + Diphosphate in the cytosol. Sulfate adenylyltransferase (EC 2.7.7.4), encoded by ABAYE2790 and ABAYE2791.
- Adenosine 5'-phosphosulfate + ATP C10H12N5O13P3 → ADP C10H12N5O10P2 + H+ + 3'-Phosphoadenylyl sulfate in the cytosol. Adenylyl-sulfate kinase (EC 2.7.1.25), encoded by ABAYE2790.
- 3'-Phosphoadenylyl sulfate + Reduced thioredoxin → 2 H+ + Adenosine 3',5'-bisphosphate + Sulfite + Oxidized thioredoxin in the cytosol. Phosphoadenylyl-sulfate reductase (thioredoxin) (EC 1.8.4.8), encoded by ABAYE0709.
- H2O + Adenosine 3',5'-bisphosphate → AMP C10H12N5O7P + Phosphate in the cytosol. 3',5'-bisphosphate nucleotidase (EC 3.1.3.7, 3.1.3.97), encoded by ABAYE2037.
- 5 H+ + 3 NADPH + Sulfite → 3 H2O + Hydrogen sulfide + 3 NADP+ in the cytosol. Sulfite reductase (NADPH2) (EC 1.8.1.2), encoded by ABAYE0634 or ABAYE0682.
- 3 H2O + 3 NADP+ + Selenite → 4 H+ + 3 NADPH + Selenate in the cytosol. SULRSI, encoded by ABAYE0634.

Genes: ABAYE2790, ABAYE2791, ABAYE0709, ABAYE0634, ABAYE0682, ABAYE2037